# Riboflavin metabolism - Acinetobacter sp. WCHAc010052
KEGG pathway acwc00740
Organism: Acinetobacter sp. WCHAc010052 (Prokaryotes > Bacteria > other Gammaproteobacteria > Acinetobacter)
Genes are placed on KEGG's reference pathway by orthology. The organism may not use every step.
Only part of this genome's gene assignments is listed here.
Class: Metabolism > Metabolism of cofactors and vitamins

[Reactions]
- GTP => 2,5-Diamino-6-(5-phospho-D-ribosylamino)pyrimidin-4(3H)-one. GTP + 4 H2O <=> Formate + 2,5-Diamino-6-(5-phospho-D-ribosylamino)pyrimidin-4(3H)-one + 2 Orthophosphate (R00425, EC 3.5.4.25). Catalysed by GTP cyclohydrolase II: ribA (CDG61_02360); 3,4-dihydroxy 2-butanone 4-phosphate synthase / GTP cyclohydrolase II: ribB (CDG61_16880).
- D-Ribulose 5-phosphate => L-3,4-Dihydroxybutan-2-one 4-phosphate. D-Ribulose 5-phosphate <=> L-3,4-Dihydroxybutan-2-one 4-phosphate + Formate (R07281, EC 4.1.99.12). Catalysed by 3,4-dihydroxy 2-butanone 4-phosphate synthase: ribB (CDG61_04935); 3,4-dihydroxy 2-butanone 4-phosphate synthase / GTP cyclohydrolase II: ribB.
